EMBL GEMs Algibacter alginicilyticus HZ22: Tyrosine, Tryptophan, and Phenylalanine Metabolism
Organism: Algibacter alginicilyticus HZ22
21 reactions and 21 genes.
The model file names no subsystems; reactions are grouped by the subsystem or pathway that their identifiers have in BiGG, VMH, KEGG or MetaCyc, so a group may be only a fragment of its pathway.

1. 3-deoxy-D-arabino-heptulosonate 7-phosphate synthetase (DDPA), EC 2.5.1.54
   D-Erythrose 4-phosphate + H2O + Phosphoenolpyruvate => 2-Dehydro-3-deoxy-D-arabino-heptonate 7-phosphate + Phosphate  (cytosol)
   Genes: WP_054726653.1

2. 3-dehydroquinate synthase (DHQS), EC 4.2.3.4
   2-Dehydro-3-deoxy-D-arabino-heptonate 7-phosphate => 3-Dehydroquinate + Phosphate  (cytosol)
   Genes: WP_054724325.1 or WP_054725011.1

3. 3-dehydroquinate dehydratase, irreversible (DHQTi), EC 4.2.1.10
   3-Dehydroquinate => 3-Dehydroshikimate + H2O  (cytosol)
   Genes: WP_054724747.1

4. Shikimate dehydrogenase (SHK3Dr), EC 1.1.1.282
   3-Dehydroshikimate + H+ + NADPH <=> NADP+ + Shikimate  (cytosol)
   Genes: WP_054731137.1

5. Shikimate kinase (SHKK), EC 2.7.1.71
   ATP + Shikimate => ADP + H+ + Shikimate 5-phosphate  (cytosol)
   Genes: WP_054725011.1

6. 3-phosphoshikimate 1-carboxyvinyltransferase (PSCVT), EC 2.5.1.19
   Phosphoenolpyruvate + Shikimate 5-phosphate <=> 5-O-(1-Carboxyvinyl)-3-phosphoshikimate + Phosphate  (cytosol)
   Genes: WP_054726634.1

7. Chorismate synthase (CHORS), EC 4.2.3.5
   5-O-(1-Carboxyvinyl)-3-phosphoshikimate => Chorismate + Phosphate  (cytosol)
   Genes: WP_054724419.1

8. Anthranilate synthase (ANS), EC 4.1.3.27
   Chorismate + L-Glutamine => Anthranilate + L-Glutamate + H+ + Pyruvate  (cytosol)
   Genes: WP_054730145.1 or WP_054730150.1 or (WP_054730148.1 and WP_054730150.1)

9. Anthranilate phosphoribosyltransferase (ANPRT), EC 2.4.2.18
   Anthranilate + 5-Phospho-alpha-D-ribose 1-diphosphate => Diphosphate + N-(5-Phospho-D-ribosyl)anthranilate  (cytosol)
   Genes: WP_054730145.1 or WP_054730150.1

10. Phosphoribosylanthranilate isomerase (irreversible) (PRAIi), EC 5.3.1.24
   N-(5-Phospho-D-ribosyl)anthranilate => 1-(2-Carboxyphenylamino)-1-deoxy-D-ribulose 5-phosphate  (cytosol)
   Genes: WP_054730140.1

11. Indole-3-glycerol-phosphate synthase (IGPS), EC 4.1.1.48
   1-(2-Carboxyphenylamino)-1-deoxy-D-ribulose 5-phosphate + H+ => C'-(3-Indolyl)-glycerol 3-phosphate + CO2 + H2O  (cytosol)
   Genes: WP_054730142.1

12. Tryptophan synthase (indoleglycerol phosphate) (TRPS1), EC 4.2.1.20
   C'-(3-Indolyl)-glycerol 3-phosphate + L-Serine => Glyceraldehyde 3-phosphate + H2O + L-Tryptophan  (cytosol)
   Genes: WP_054730137.1 or (WP_054728711.1 and WP_054730137.1) or (WP_054730137.1 and WP_054730139.1)

13. Tryptophan synthase (indoleglycerol phosphate) (TRPS3), EC 4.2.1.20
   C'-(3-Indolyl)-glycerol 3-phosphate => Glyceraldehyde 3-phosphate + Indole  (cytosol)
   Genes: WP_054730137.1

14. Tryptophan synthase (indole) (TRPS2), EC 4.2.1.20
   Indole + L-Serine => H2O + L-Tryptophan  (cytosol)
   Genes: WP_054728711.1 or WP_054730139.1

15. Phenylalanine transaminase (PHETA1), EC 2.6.1.9
   2-Oxoglutarate + L-Phenylalanine <=> L-Glutamate + Phenylpyruvate  (cytosol)
   Genes: WP_054726659.1 or WP_054727092.1 or WP_054727332.1 or WP_054730030.1

16. Tyrosine transaminase (TYRTA), EC 2.6.1.1, 2.6.1.5, 2.6.1.57
   2-Oxoglutarate + L-Tyrosine <=> 3-(4-Hydroxyphenyl)pyruvate + L-Glutamate  (cytosol)
   Genes: WP_054726659.1 or WP_054727092.1 or WP_054730030.1

17. Indolepyruvate ferredoxin oxidoreductase (phenylpyvurate) (IOR2b)
   CoA + Phenylpyruvate + Ferredoxin (oxidized form 4:2) <=> CO2 + H+ + Phenylacetyl-CoA + Ferredoxin (reduced form 4:2)  (cytosol)

18. Indolepyruvate ferredoxin oxidoreductase (IORb)
   CoA + Indolepyruvate + Ferredoxin (oxidized form 4:2) <=> CO2 + H+ + Ferredoxin (reduced form 4:2) + S-2-(indol-3-yl)acetyl-CoA  (cytosol)

19. Chorismate mutase (CHORM), EC 5.4.99.5
   Chorismate => Prephenate  (cytosol)
   Genes: WP_054726653.1 or WP_054726661.1

20. Prephenate dehydrogenase (PPND), EC 1.3.1.12
   NAD+ + Prephenate => 3-(4-Hydroxyphenyl)pyruvate + CO2 + NADH  (cytosol)
   Genes: WP_054726656.1

21. Prephenate dehydratase (PPNDH), EC 4.2.1.91
   H+ + Prephenate => CO2 + H2O + Phenylpyruvate  (cytosol)
   Genes: WP_054726661.1